One subsystem of Pasteurella_0 (cgj-tang/MAMBO_MCMC_run), a genome-scale metabolic model of an organism or community that the file does not name: 15 reactions and 10 genes.
The model file names no subsystems; reactions are grouped by the subsystem or pathway that their identifiers have in BiGG, VMH, KEGG or MetaCyc, so a group may be only a fragment of its pathway.

- H2O + S-Adenosyl-homocysteine <=> Adenine + S-Ribosylhomocysteine in the cytosol_0. S-Adenosyl-L-homocysteine homocysteinylribohydrolase (EC 3.2.2.9), encoded by (kb|g.2884.peg.1488) and (kb|g.2884.peg.1488).
- H2O + 5-Methylthioadenosine <=> Adenine + 5-Methylthio-D-ribose in the cytosol_0. Methylthioadenosine methylthioribohydrolase (EC 3.2.2.16, 3.2.2.9), encoded by (kb|g.2884.peg.1488) and (kb|g.2884.peg.1488).
- Acetyl-CoA + L-Serine => CoA + O-Acetyl-L-serine in the cytosol_0. serine O-acetyltransferase (EC 2.3.1.30), encoded by kb|g.2884.peg.871.
- H2S + O-Acetyl-L-serine => Acetate + H+ + L-Cysteine in the cytosol_0. O3-Acetyl-L-serine acetate-lyase (adding hydrogen sulfide) (EC 2.5.1.47, 2.5.1.65), encoded by kb|g.2884.peg.984.
- L-Cysteine + O-Acetyl-L-homoserine <=> Acetate + Cystathionine in the cytosol_0. O-Acetyl-L-homoserine succinate-lyase (adding cysteine) (EC 2.5.1.48), encoded by kb|g.2884.peg.1395.
- H2O + L-Cysteine => NH3 + Pyruvate + H2S in the cytosol_0. L-Cysteine L-homocysteine-lyase (deaminating) (EC 4.1.99.1, 4.4.1.1, 4.4.1.28), encoded by kb|g.2884.peg.1232.
- H2S + O-Acetyl-L-homoserine => Acetate + H+ + Homocysteine in the cytosol_0. O-Acetyl-L-homoserine acetate-lyase (adding methanethiol) (EC 2.5.1.49, 4.2.99.10), encoded by kb|g.2884.peg.67.
- Homocysteine + 5-Methyltetrahydrofolate <=> L-Methionine + Tetrahydrofolate in the cytosol_0. 5-Methyltetrahydrofolate:L-homocysteine S-methyltransferase (EC 2.1.1.13), encoded by kb|g.2884.peg.113.
- H2O + ATP + L-Methionine => Phosphate + PPi + S-Adenosyl-L-methionine in the cytosol_0. ATP:L-methione S-adenosyltransferase (EC 2.5.1.6), encoded by kb|g.2884.peg.1388.
- H2O + L-Methionine + trdox <=> L-Methionine S-oxide + trdrd in the cytosol_0. L-methionine:oxidized-thioredoxin S-oxidoreductase (EC 1.8.4.13, 1.8.4.14), encoded by kb|g.2884.peg.660.
- H2S2O3 + O-Acetyl-L-homoserine + trdrd => Acetate + Sulfite + Homocysteine + trdox in the cytosol_0. O-Acetyl-L-homoserine acetate-lyase (adding methanethiol), encoded by kb|g.2884.peg.67.
- H2S + O-Succinyl-L-homoserine => Succinate + H+ + Homocysteine in the cytosol_0. O-Succinyl-L-homoserine succinate-lyase (adding cysteine) (EC 2.5.1.-, 2.5.1.48), encoded by kb|g.2884.peg.67.
- Acetyl-CoA + L-Homoserine => CoA + O-Acetyl-L-homoserine in the cytosol_0. Acetyl-CoA:L-homoserine O-acetyltransferase (EC 2.3.1.31), encoded by kb|g.2884.peg.1755.
- H2O + O-Succinyl-L-homoserine => NH3 + Succinate + H+ + 2-Oxobutyrate in the cytosol_0. O-Succinyl-L-homoserine succinate-lyase (adding cysteine) (EC 2.5.1.48, 4.3.1.-), encoded by kb|g.2884.peg.1395.
- H2O + S-Adenosyl-homocysteine => Homocysteine + Adenosine in the cytosol_0. S-Adenosyl-L-homocysteine hydrolase (EC 3.3.1.1), encoded by unknown gene.

Subsystem: Cysteine and methionine metabolism